output_orthofinder_from_LF82 (PaulineGHG/aucomana): NAD biosynthesis from 2-amino-3-carboxymuconate semialdehyde
Organism: an organism or community that the file does not name
3 reactions and 3 genes.

reaction | equation | compartment | EC | gene rule | PMID
QUINOPRIBOTRANS-RXN: Nicotinate-nucleotide pyrophosphorylase [carboxylating] | 5-phospho-α-D-ribose 1-diphosphate + quinolinate + 2 H+ => CO2 + β-nicotinate D-ribonucleotide + diphosphate | cytosol | - | EC042_0108 | -
NICONUCADENYLYLTRAN-RXN: Nicotinate-nucleotide adenylyltransferase | H+ + β-nicotinate D-ribonucleotide + ATP => nicotinate adenine dinucleotide + diphosphate | cytosol | - | EC042_0674 | -
NAD-SYNTH-GLN-RXN: NH(3)-dependent Nad(+) synthetase | ATP + L-glutamine + nicotinate adenine dinucleotide + H2O => H+ + L-glutamate + AMP + diphosphate + NAD+ | cytosol | - | EC042_1905 | -

Genes: EC042_1905, EC042_0674, EC042_0108